Aminosugars metabolism in an organism or community that the file does not name
Subsystem of iAO358 (areias03/tmCOM), a genome-scale metabolic model of an organism or community that the file does not name. It holds 8 reactions.

reaction | equation | compartment | EC | gene rule | PMID
glmU | acetyl-CoA + D-glucosamine 1-phosphate -> CoA + N-acetyl-alpha-D-glucosamine 1-phosphate | cytoplasm | - | - | -
glmU | N-acetyl-alpha-D-glucosamine 1-phosphate + UTP <-> UDP-N-acetyl-D-glucosamine + diphosphate | cytoplasm | - | - | -
murA1 | UDP-N-acetyl-D-glucosamine + phosphoenolpyruvate <-> UDP-N-acetyl-3-O-(1-carboxyvinyl)-D-glucosamine + phosphate | cytoplasm | - | - | -
murB | NADPH + UDP-N-acetyl-3-O-(1-carboxyvinyl)-D-glucosamine -> NADP(+) + UDP-N-acetylmuramate | cytoplasm | - | - | -
murA2 | UDP-N-acetyl-D-glucosamine + phosphoenolpyruvate <-> UDP-N-acetyl-3-O-(1-carboxyvinyl)-D-glucosamine + phosphate | cytoplasm | - | - | -
nagA | N-acetyl-D-glucosamine 6-phosphate + H2O <-> acetate + D-glucosamine 6-phosphate | cytoplasm | - | - | -
femD | D-glucosamine 1-phosphate <-> D-glucosamine 6-phosphate | cytoplasm | - | - | -
nagB | H2O + D-glucosamine 6-phosphate <-> D-fructose 6-phosphate + NH3 | cytoplasm | - | - | -